mol1_transposed_filled_constrained (YahyaFarooqi/AntiGEM): Alternate Carbon Metabolism
Organism: Bacillus subtilis subsp. subtilis str. 168
5 reactions and 4 genes.
The model file names no subsystems; reactions are grouped by the subsystem or pathway that their identifiers have in BiGG, VMH, KEGG or MetaCyc, so a group may be only a fragment of its pathway.

1. Glycerol kinase, EC 2.7.1.30
   ATP + Glycerol -> ADP + Glycerol 3-phosphate + H+  (cytosol)
   Genes: glpK
   Rhea 21644, 21645; KEGG R00847; MetaNetX MNXR100348

2. Phosphopentomutase, EC 5.4.2.7, 5.4.2.2
   Alpha-D-Ribose 1-phosphate <-> Alpha-D-Ribose 5-phosphate  (cytosol)
   Genes: deoB
   MetaNetX MNXR103115

3. Phosphopentomutase 2 (deoxyribose), EC 5.4.2.7
   2-Deoxy-D-ribose 1-phosphate <-> 2-Deoxy-D-ribose 5-phosphate  (cytosol)
   Genes: deoB
   Rhea 25208, 27660; KEGG R02749; MetaNetX MNXR103116

4. Deoxyribose-phosphate aldolase, EC 4.1.2.4
   2-Deoxy-D-ribose 5-phosphate <-> Acetaldehyde + Glyceraldehyde 3-phosphate  (cytosol)
   Genes: deoC
   Rhea 12823, 12822; KEGG R01066; MetaNetX MNXR97787

5. Phosphoglucomutase, EC 5.4.2.2, 5.4.2.8, 5.4.2.5
   D-Glucose 1-phosphate <-> D-Glucose 6-phosphate  (cytosol)
   Genes: glmM
   KEGG R08639; MetaNetX MNXR102548